KBase model GCF_000761155.1: Pyrimidine metabolism
Organism: Pseudomonas rhizosphaerae
33 reactions and 36 genes.
The model file names no subsystems; reactions are grouped by the subsystem or pathway that their identifiers have in BiGG, VMH, KEGG or MetaCyc, so a group may be only a fragment of its pathway.

1. ATP:CMP phosphotransferase, EC 2.7.4.14, 2.7.4.25
   ATP + CMP + H+ <-> ADP + CDP  (cytosol)
   Genes: LT40_RS06165

2. 2'-Deoxycytidine diphosphate:oxidized-thioredoxin 2'-oxidoreductase, EC 1.17.4.1
   CDP + trdrd -> H2O + dCDP + trdox  (cytosol)
   Genes: LT40_RS00065 or LT40_RS04700

3. ATP:dCDP phosphotransferase, EC 2.7.4.6
   ATP + dCDP <-> ADP + dCTP  (cytosol)
   Genes: LT40_RS03525

4. dCTP aminohydrolase, EC 3.5.4.13
   H2O + H+ + dCTP -> NH3 + dUTP  (cytosol)
   Genes: LT40_RS00905

5. ATP:dUDP phosphotransferase, EC 2.7.4.6
   ATP + dUDP <-> ADP + dUTP  (cytosol)
   Genes: LT40_RS03525

6. dUTP nucleotidohydrolase, EC 3.6.1.19, 3.6.1.23
   H2O + dUTP -> PPi + 2 H+ + dUMP  (cytosol)
   Genes: LT40_RS16530

7. 2'-Deoxyuridine 5'-monophosphate phosphohydrolase, EC 3.1.3.5
   H2O + dUMP -> Phosphate + Deoxyuridine  (cytosol)
   Genes: LT40_RS00550

8. 5,10-Methylenetetrahydrofolate:dUMP C-methyltransferase, EC 2.1.1.45
   5-10-Methylenetetrahydrofolate + dUMP -> dTMP + Dihydrofolate  (cytosol)
   Genes: LT40_RS14785

9. ATP:dTMP phosphotransferase, EC 2.7.4.12, 2.7.4.13, 2.7.4.9
   ATP + H+ + dTMP <-> ADP + dTDP  (cytosol)
   Genes: LT40_RS00735

10. ATP:dTDP phosphotransferase, EC 2.7.4.6
   ATP + dTDP <-> ADP + TTP  (cytosol)
   Genes: LT40_RS03525

11. ATP:dCMP phosphotransferase, EC 2.7.4.14, 2.7.4.25
   ATP + H+ + dCMP <-> ADP + dCDP  (cytosol)
   Genes: LT40_RS06165

12. NADPH:oxidized-thioredoxin oxidoreductase, EC 1.6.4.5, 1.8.1.9
   NADPH + H+ + trdox <-> NADP + trdrd  (cytosol)
   Genes: LT40_RS20650 and LT40_RS20045

13. 2'-Deoxyuridine 5'-diphosphate:oxidized-thioredoxin 2'-oxidoreductase, EC 1.17.4.1
   UDP + trdrd -> H2O + dUDP + trdox  (cytosol)
   Genes: LT40_RS00065 or LT40_RS04700

14. ATP:CDP phosphotransferase, EC 2.7.4.6
   ATP + CDP <-> ADP + CTP  (cytosol)
   Genes: LT40_RS03525

15. UTP:ammonia ligase(ADP-forming), EC 6.3.4.2
   ATP + NH3 + UTP <-> ADP + Phosphate + CTP + 2 H+  (cytosol)
   Genes: LT40_RS00500

16. CTP aminohydrolase, EC 3.5.4.13
   H2O + CTP + H+ -> NH3 + UTP  (cytosol)
   Genes: LT40_RS00905

17. UTP:L-glutamine amido-ligase (ADP-forming), EC 6.3.4.2
   H2O + ATP + L-Glutamine + UTP -> ADP + Phosphate + L-Glutamate + CTP + 2 H+  (cytosol)
   Genes: LT40_RS00500

18. ATP:UDP phosphotransferase, EC 2.7.4.6
   ATP + UDP <-> ADP + UTP  (cytosol)
   Genes: LT40_RS03525

19. Cytosine aminohydrolase, EC 3.5.4.1
   H2O + H+ + Cytosine -> NH3 + Uracil  (cytosol)
   Genes: LT40_RS09975 and LT40_RS00270

20. uracil hydro-lyase (adding D-ribose 5-phosphate;pseudouridine-5'-phosphate-forming), EC 3.2.-.-, 4.2.1.70
   Uracil + ribose-5-phosphate -> H2O + Pseudouridine 5'-phosphate  (cytosol)
   Genes: (LT40_RS12875 and LT40_RS00635 and LT40_RS00965) or (LT40_RS01025 and LT40_RS19530 and LT40_RS00670 and LT40_RS04795 and LT40_RS18940 and LT40_RS04530)

21. UMP:diphosphate phospho-alpha-D-ribosyltransferase, EC 2.4.2.9
   Uracil + PRPP -> PPi + H+ + UMP  (cytosol)
   Genes: LT40_RS14570 and LT40_RS19900

22. ATP:UMP phosphotransferase, EC 2.7.4.14, 2.7.4.22, 2.7.4.4
   ATP + H+ + UMP -> ADP + UDP  (cytosol)

23. Orotidine-5'-phosphate:diphosphate phospho-alpha-D-ribosyl-transferase, EC 2.4.2.10
   PRPP + Orotate -> PPi + H+ + Orotidylic acid  (cytosol)
   Genes: LT40_RS16510

24. orotidine-5'-phosphate carboxy-lyase (UMP-forming), EC 4.1.1.23
   H+ + Orotidylic acid -> CO2 + UMP  (cytosol)
   Genes: LT40_RS01235

25. (S)-Dihydroorotate amidohydrolase, EC 3.5.2.3
   H2O + S-Dihydroorotate <-> H+ + N-Carbamoyl-L-aspartate  (cytosol)
   Genes: LT40_RS05350 and LT40_RS14580

26. ITP:cytidine 5'-phosphotransferase, EC 2.7.1.48
   ITP + Cytidine <-> CMP + H+ + IDP  (cytosol)
   Genes: LT40_RS06165

27. thymidine:phosphate deoxy-alpha-D-ribosyltransferase, EC 2.4.2.2, 2.4.2.4
   Phosphate + Thymidine <-> Thymine + deoxyribose-1-phosphate  (cytosol)
   Genes: LT40_RS12355 and LT40_RS19685

28. 5-Methylcytosine aminohydrolase, EC 3.5.4.1
   H2O + H+ + 5-Methylcytosine -> NH3 + Thymine  (cytosol)
   Genes: LT40_RS09975 and LT40_RS00270

29. P1,P4-bis(5'-uridyl)-tetraphosphate uridylohydrolase, EC 3.6.1.17
   H2O + UppppU -> UTP + H+ + UMP  (cytosol)
   Genes: LT40_RS18200

30. hydrogen-carbonate:L-glutamine amido-ligase (ADP-forming, carbamate-phosphorylating), EC 6.3.5.5
   H2O + 2 ATP + L-Glutamine + H2CO3 -> 2 ADP + Phosphate + L-Glutamate + 2 H+ + Carbamoylphosphate  (cytosol)
   Genes: LT40_RS12955 and LT40_RS12960

31. Carbamoyl-phosphate:L-aspartate carbamoyltransferase, EC 2.1.3.2
   L-Aspartate + Carbamoylphosphate -> Phosphate + H+ + N-Carbamoyl-L-aspartate  (cytosol)
   Genes: LT40_RS14575

32. 5,6-Dihydrouracil amidohydrolase, EC 3.5.2.2
   H2O + Hydrouracil -> H+ + 3-Ureidopropanoate  (cytosol)
   Genes: LT40_RS05850

33. 5,6-Dihydrothymine amidohydrolase, EC 3.5.2.2
   H2O + Dihydrothymine -> H+ + 3-Ureidoisobutyrate  (cytosol)
   Genes: LT40_RS05850

Genes: LT40_RS06165, LT40_RS03525, LT40_RS01235, LT40_RS09975, LT40_RS00270, LT40_RS16510, LT40_RS05350, LT40_RS14580, LT40_RS12355, LT40_RS19685, LT40_RS12875, LT40_RS00635, LT40_RS00965, LT40_RS01025, LT40_RS19530, LT40_RS00670, LT40_RS04795, LT40_RS18940, LT40_RS04530, LT40_RS14570, LT40_RS19900, LT40_RS00500, LT40_RS14575, LT40_RS18200, LT40_RS00905, LT40_RS12955, LT40_RS12960, LT40_RS05850, LT40_RS00065, LT40_RS04700, LT40_RS00550, LT40_RS16530, LT40_RS00735, LT40_RS20650, LT40_RS20045, LT40_RS14785